One subsystem of AGORA2 Cutibacterium acnes HL005PA1, a genome-scale metabolic model of Cutibacterium acnes HL005PA1, version 2.01: 6 reactions and 5 genes.

1. 2-Hydroxy-3-oxoadipate glyoxylate-lyase (carboxylating)
   2-Hydroxy-3-oxoadipate + CO2 <-> 2-Oxoglutarate + glyoxylate + H+  (cytosol)
   Genes: HMPREF9594_RS01620

2. Glyoxylate Oxidase
   glyoxylate + H2O + NAD+ -> 2 H+ + NADH + oxalate(2-)  (cytosol)
   Genes: WP_002516030.1

3. Glycerate Kinase, EC 2.7.1.165, 2.7.1.31
   ATP + D-glycerate -> D-Glycerate 2-phosphate + ADP + H+  (cytosol)
   Genes: HMPREF9594_RS03205 or WP_002520548.1

4. Ketohexokinase (D-Xylulose), EC 2.7.1.5
   ATP + D-xylulose -> ADP + H+ + D-Xylulose 1-phosphate  (cytosol)

5. D-Fructose 1-Phosphate D-Glyceraldehyde-3-Phosphate-Lyase, EC 4.1.2.19
   D-Xylulose 1-phosphate <-> Dihydroxyacetone phosphate + glycolaldehyde  (cytosol)

6. Phosphoglycolate Phosphatase, EC 3.1.3.18
   2-phosphonatoglycolate(3-) + H2O -> glycolate + phosphate  (cytosol)
   Genes: HMPREF9594_RS08075

Subsystem: Glyoxylate and dicarboxylate metabolism